3-chlorocatechol degradation I (ortho) in an organism or community that the file does not name
Subsystem of GCA_036503815.1 (dienerlab/2026_strain_course), a genome-scale metabolic model of an organism or community that the file does not name. It holds 13 reactions and 8 genes.

1. 4-Carboxymethylenebut-2-en-4-olide lactonohydrolase, EC 3.1.1.45
   H2O + 4-Carboxymethylenebut-2-en-4-olide -> H+ + Maleylacetate  (cytosol)
   Genes: AP027764_1_4434
   KEGG R03893; MetaNetX MNXR108508

2. 3-oxoadipate:NAD+ oxidoreductase, EC 1.3.1.32
   H+ + NADH + Maleylacetate -> NAD + 3-Oxoadipate  (cytosol)
   Genes: AP027764_1_1132 or AP027764_1_131 or AP027764_1_2346 or AP027764_1_2454 or AP027764_1_2478 or AP027764_1_2542 or AP027764_1_3505
   KEGG R02988; MetaNetX MNXR107871

3. 3-oxoadipate:NADP+ oxidoreductase, EC 1.3.1.32
   H+ + NADPH + Maleylacetate -> NADP + 3-Oxoadipate  (cytosol)
   Genes: AP027764_1_1132 or AP027764_1_131 or AP027764_1_2346 or AP027764_1_2454 or AP027764_1_2478 or AP027764_1_2542 or AP027764_1_3505
   KEGG R02989; MetaNetX MNXR107872

4. 5-fluoromuconolactone lactonohydrolase, EC 3.1.1.45
   H2O + 5-Fluoromuconolactone <-> 2 H+ + Maleylacetate + F-  (cytosol)
   Genes: AP027764_1_4434
   KEGG R08120; MetaNetX MNXR111699

5. 4-fluoromuconolactone lactonohydrolase, EC 3.1.1.45
   H2O + 4-Fluoromuconolactone <-> 2 H+ + Maleylacetate + F-  (cytosol)
   Genes: AP027764_1_4434
   KEGG R08121; MetaNetX MNXR111700

6. Protoanemonin lactonohydrolase, EC 3.1.1.45
   H2O + Protoanemonin -> H+ + cis-Acetylacrylate  (cytosol)
   Genes: AP027764_1_4434
   KEGG R05510; MetaNetX MNXR109646

7. rxn03801, EC 3.1.1.45
   H2O + cis-2-Chlorodienelactone -> H+ + 2-Chloromaleylacetate  (cytosol)
   Genes: AP027764_1_4434
   KEGG R05511; MetaNetX MNXR109647

8. 4-carboxymethylenebut-2-en-4-olide lactonohydrolase, EC 3.1.1.45
   H2O + 2,5-Dichloro-carboxymethylenebut-2-en-4-olide -> H+ + 2,5-Dichloro-4-oxohex-2-enedioate  (cytosol)
   Genes: AP027764_1_4434
   KEGG R06835; MetaNetX MNXR110580

9. 4-carboxymethylenebut-2-en-4-olide lactonohydrolase, EC 3.1.1.45
   H2O + trans-4-Carboxymethylenebut-2-en-4-olide -> H+ + Maleylacetate  (cytosol)
   Genes: AP027764_1_4434
   KEGG R06838; MetaNetX MNXR110582

10. 2,3,5-trichlorodienelactone lactonohydrolase, EC 3.1.1.45
   H2O + 2,3,5-Trichlorodienelactone -> H+ + 2,3,5-Trichloromaleylacetate  (cytosol)
   Genes: AP027764_1_4434

11. dienelactone hydrolase, EC 3.1.1.45
   H2O + 3-Chloro-2-methyldienelactone -> H+ + 3-Chloro-2-methylmaleylacetate  (cytosol)
   Genes: AP027764_1_4434

12. dienelactone hydrolase, EC 3.1.1.45
   H2O + 2-Chloro-5-methyl-cis-dienelactone -> H+ + 2-Chloro-5-methylmaleylacetate  (cytosol)
   Genes: AP027764_1_4434

13. maleylacetate reductase, EC 1.3.1.32
   H+ + NADH + 5-Methylmaleylacetate -> NAD + 2-Methyl-3-oxoadipate  (cytosol)
   Genes: AP027764_1_1132 or AP027764_1_131 or AP027764_1_2346 or AP027764_1_2454 or AP027764_1_2478 or AP027764_1_2542 or AP027764_1_3505